AGORA2 Clostridium acetobutylicum DSM 1731: Glyoxylate and dicarboxylate metabolism
Organism: Clostridium acetobutylicum DSM 1731
4 reactions and 4 genes.

1. Phosphoglycolate Phosphatase (PGLYCP), EC 3.1.3.18
   2-phosphonatoglycolate(3-) + H2O => glycolate + phosphate  (cytosol)
   Genes: SMB_RS02305

2. L(+)-tartrate dehydratase (TARTD), EC 4.2.1.32
   L-tartrate => H2O + Oxaloacetate  (cytosol)
   Genes: SMB_RS15810 or SMB_RS15815

3. tartronate semialdehyde reductase irreversible (TRSAR)
   2-Hydroxy-3-oxopropanoate + H+ + NADH => D-glycerate + NAD+  (cytosol)
   Genes: SMB_RS17125

4. tartronate semialdehyde reductase, NADP (TRSARry), EC 1.1.1.60
   2-Hydroxy-3-oxopropanoate + H+ + NADPH <=> D-glycerate + NADP+  (cytosol)
   Genes: SMB_RS17125